One subsystem of Model Exported from COBRA Toolbox (rangel10/tesis-repo), a genome-scale metabolic model of Saccharomyces cerevisiae S288C: 27 reactions and 42 genes.

- UDPglucose -> 1 3 beta D Glucan + H+ + UDP in the cytoplasm. 1 3 beta glucan synthase, encoded by (ELO2 [YCR034W] and GSC2 [YGR032W] and GAS2 [YLR343W]) or (ELO2 [YCR034W] and GSC2 [YGR032W] and GAS3 [YMR215W]) or (ELO2 [YCR034W] and FKS3 [YMR306W] and GAS3 [YMR215W]) or (ELO2 [YCR034W] and FKS1 [YLR342W] and GAS4 [YOL132W]) or (ELO2 [YCR034W] and FKS3 [YMR306W] and GAS4 [YOL132W]) or (ELO2 [YCR034W] and GSC2 [YGR032W] and GAS5 [YOL030W]) or (ELO2 [YCR034W] and FKS1 [YLR342W] and GAS5 [YOL030W]) or (ELO2 [YCR034W] and FKS3 [YMR306W] and GAS5 [YOL030W]) or (ELO2 [YCR034W] and FKS1 [YLR342W] and GAS2 [YLR343W]) or (ELO2 [YCR034W] and FKS3 [YMR306W] and GAS2 [YLR343W]) or (ELO2 [YCR034W] and GSC2 [YGR032W] and GAS4 [YOL132W]) or (ELO2 [YCR034W] and FKS1 [YLR342W] and GAS3 [YMR215W]) or (ELO2 [YCR034W] and GSC2 [YGR032W] and GAS1 [YMR307W]) or (ELO2 [YCR034W] and FKS1 [YLR342W] and GAS1 [YMR307W]) or (ELO2 [YCR034W] and FKS3 [YMR306W] and GAS1 [YMR307W]).
- UDPglucose -> 1 6 beta D Glucan + H+ + UDP in the cytoplasm. 1 6 beta glucan synthase, encoded by KRE6 [YPR159W] or SKN1 [YGR143W].
- 2 Acetaldehyde -> R Acetoin in the cytoplasm. Acetaldehyde condensation, encoded by PDC1 [YLR044C] or PDC6 [YGR087C] or PDC5 [YLR134W].
- R R 2 3 Butanediol + NAD+ <-> R Acetoin + H+ + NADH in the cytoplasm. R R  butanediol dehydrogenase (EC 1.1.1.4), encoded by BDH1 [YAL060W].
- H2O + Pectin -> D-Galacturonate in the extracellular space. Endopolygalacturonase  extracellular, encoded by PGU1 [YJR153W].
- Aminoacetone + H2O + O2 -> Hydrogen peroxide + Methylglyoxal + Ammonium in the cytoplasm. Aminoacetone:oxygen oxidoreductase(deaminating)(flavin-containing) (EC 1.4.3.21, 1.4.3.4, 1.4.3.6), no gene assigned.
- H+ + Methylglyoxal + NADPH -> L-Lactaldehyde + NADP+ in the cytoplasm. L-Lactaldehyde:NADP+ 1-oxidoreductase (EC 1.1.1.283, 1.2.1.49), encoded by GRE2 [YOL151W] or GRE3 [YHR104W].
- H2O + L-Lactaldehyde + NAD+ -> 2 H+ + L-Lactate + NADH in the cytoplasm. Lactaldehyde dehydrogenase (EC 1.2.1.22), no gene assigned.
- Reduced glutathione + Methylglyoxal -> (R)-S-Lactoylglutathione in the cytoplasm. Lactoylglutathione lyase (EC 4.4.1.5), encoded by GLO1 [YML004C].
- H2O + (R)-S-Lactoylglutathione -> Reduced glutathione + H+ + D-Lactate in the cytoplasm. Hydroxyacylglutathione hydrolase (EC 3.1.2.6), encoded by GLO2 [YDR272W].
- 2 Ferricytochrome c C42H52FeN8O6S2 [mitochondrion] + D-Lactate [cytoplasm] -> 2 Ferrocytochrome c C42H53FeN8O6S2 [mitochondrion] + Pyruvate [cytoplasm]. D lactate dehydrogenase  cytosolicmitochondrial, encoded by (CYC1 [YJR048W] and DLD1 [YDL174C]) or (CYC7 [YEL039C] and DLD1 [YDL174C]) or (CYC1 [YJR048W] and DLD3 [YEL071W]) or (CYC7 [YEL039C] and DLD3 [YEL071W]).
- H2O + UDPglucose -> 1 4 alpha D Glucosyl n + H+ + UDP in the cytoplasm. Glycogen  starch  synthase, encoded by (GLG1 [YKR058W] and GSY1 [YFR015C]) or (GLG2 [YJL137C] and GSY1 [YFR015C]) or (GLG1 [YKR058W] and GSY2 [YLR258W]) or (GLG2 [YJL137C] and GSY2 [YLR258W]).
- 1 4 alpha D Glucosyl n -> Glycogen + H2O in the cytoplasm. 1 4 alpha glucan branching enzyme, encoded by GLC3 [YEL011W].
- Glycogen + H2O -> D-Glucose in the cytoplasm. Glucan 1 4 alpha glucosidase, encoded by GDB1 [YPR184W].
- D-Glucose + H+ + NADPH -> NADP+ + D-Sorbitol in the cytoplasm. D sorbitol reductase (EC 1.1.1.19, 1.1.1.2, 1.1.1.21), encoded by GRE3 [YHR104W].
- NAD+ + D-Sorbitol -> D-Fructose + H+ + NADH in the cytoplasm. D sorbitol dehydrogenase  D fructose producing (EC 1.1.1.14, 1.1.1.15), encoded by SOR1 [YJR159W].
- Glycogen + Phosphate -> D-Glucose 1-phosphate in the cytoplasm. Glycogen phosphorylase, encoded by GPH1 [YPR160W].
- H2O + (R)-S-Lactoylglutathione -> Reduced glutathione + H+ + D-Lactate in the mitochondrion. Hydroxyacylglutathione hydrolase  mitochondrial (EC 3.1.2.6), encoded by GLO4 [YOR040W].
- Glycogen + H2O -> D-Glucose in the vacuole. Glucan 1 4 alpha glucosidase  vacuole, encoded by SGA1 [YIL099W].
- UDPglucose -> Glycogen + H+ + UDP in the cytoplasm. Glycogen synthase  UDPGlc, encoded by (GLG1 [YKR058W] and GSY2 [YLR258W]) or (GLG1 [YKR058W] and GSY1 [YFR015C]) or (GLG2 [YJL137C] and GSY1 [YFR015C]) or (GLG2 [YJL137C] and GSY2 [YLR258W]).
- Dihydroxyacetone phosphate -> Methylglyoxal + Phosphate in the cytoplasm. Methylglyoxal synthase (EC 4.2.3.3), no gene assigned.
- NAD+ + L Sorbitol -> H+ + NADH + L Sorbose in the cytoplasm. L sorbitol dehydrogenase  L sorbose producing (EC 1.1.1.14), encoded by SOR1 [YJR159W].
- H2O + Sucrose -> D-Fructose + D-Glucose in the extracellular space. Sucrose hydrolyzing enxyme  extracellular (EC 2.4.1.10, 2.4.1.4, 2.4.1.9), encoded by SUC2 [YIL162W].
- D-Glucose 6-phosphate + UDPglucose -> H+ + Alpha,alpha'-Trehalose 6-phosphate + UDP in the cytoplasm. Alpha,alpha-trehalose-phosphate synthase (UDP-forming) (EC 2.4.1.15), encoded by (TPS1 [YBR126C] and TPS2 [YDR074W] and TSL1 [YML100W]) or (TPS1 [YBR126C] and TPS2 [YDR074W] and TPS3 [YMR261C]).
- H2O + Alpha,alpha'-Trehalose 6-phosphate -> Phosphate + Trehalose in the cytoplasm. Trehalose-phosphatase (EC 3.1.3.12), encoded by (TPS1 [YBR126C] and TPS2 [YDR074W] and TSL1 [YML100W]) or (TPS1 [YBR126C] and TPS2 [YDR074W] and TPS3 [YMR261C]).
- H2O + Trehalose -> 2 D-Glucose in the cytoplasm. Alpha,alpha-trehalase (EC 3.2.1.28), encoded by NTH1 [YDR001C] or NTH2 [YBR001C].
- H2O + Trehalose -> 2 D-Glucose in the vacuole. Alpha alpha trehalase  vacuolar (EC 3.2.1.28), encoded by ATH1 [YPR026W].

Genes: ELO2, GSC2, GAS2, GAS3, FKS3, FKS1, GAS4, GAS5, GAS1, KRE6, SKN1, PDC1, PDC6, PDC5, BDH1, PGU1, CYC1, DLD1, CYC7, DLD3, GLC3, GLG1, GSY1, GLG2, GSY2, GLO2, GLO4, GDB1, SGA1, GPH1, GRE2, GRE3, GLO1, SOR1, SUC2, TPS1, TPS2, TSL1, TPS3, NTH1, NTH2, ATH1

Subsystem: Alternate Carbon Metabolism